adenosinenucleotidesless thanigreater thandenovoless than/igreater thanbiosynthesis in an organism or community that the file does not name
Subsystem of PlantCoreMetabolism v1.3.0 (cropsinsilico/tissue-specific-FBA-models), a genome-scale metabolic model of an organism or community that the file does not name. It holds 7 reactions and 28 genes.

- 0.65 H+ + 0.65 ATP + 0.35 aATP + AMP <=> aADP + ADP in the cytoplasm. ADENYL-KIN-RXN:Adenylate kinase (EC 2.7.4.3), encoded by Glyma.16G059400 or Glyma.16G158000 or Glyma.09G096800 or Glyma.19G177500 or Glyma.20G203300 or Glyma.05G046300 or Glyma.15G203100 or Glyma.02G164900 or Glyma.06G171800 or Glyma.03G176800 or Glyma.13G136000 or Glyma.16G135800 or Glyma.17G128300 or Glyma.10G048200 or Glyma.01G111700 or Glyma.05G046100 or Glyma.19G088000 or Glyma.09G234300 or Glyma.02G076000 or Glyma.10G187200.
- 0.3 H+ + 0.1 aATP + 0.9 ATP + AMP <=> 0.4 aADP + 1.6 ADP in the plastid. ADENYL-KIN-RXN:Adenylate kinase (EC 2.7.4.3), encoded by Glyma.16G059400 or Glyma.16G158000 or Glyma.09G096800 or Glyma.19G177500 or Glyma.20G203300 or Glyma.05G046300 or Glyma.15G203100 or Glyma.02G164900 or Glyma.06G171800 or Glyma.03G176800 or Glyma.13G136000 or Glyma.16G135800 or Glyma.17G128300 or Glyma.10G048200 or Glyma.01G111700 or Glyma.05G046100 or Glyma.19G088000 or Glyma.09G234300 or Glyma.02G076000 or Glyma.10G187200.
- Reduced thioredoxin + 0.2 aADP + 0.8 ADP + 0.01 H+ => 0.21 dADP + Oxidized thioredoxin + H2O + 0.79 dADP in the plastid. ADPREDUCT-RXN:NIL (EC 1.17.4.1), no gene assigned.
- 0.21 dADP + 0.1 H+ + 0.9 ATP + 0.1 aATP + 0.79 dADP => 0.2 aADP + 0.8 ADP + 0.79 dATP + 0.21 dATP in the plastid. DADPKIN-RXN:NIL (EC 2.7.4.6), encoded by Glyma.07G115900 or Glyma.03G109500.
- 0.9 ATP + AMP + 0.1 aATP + 0.3 H+ <=> 1.6 ADP + 0.4 aADP in the mitochondrion. ADENYL-KIN-RXN:Adenylate kinase (EC 2.7.4.3), encoded by Glyma.16G059400 or Glyma.16G158000 or Glyma.09G096800 or Glyma.19G177500 or Glyma.20G203300 or Glyma.05G046300 or Glyma.15G203100 or Glyma.02G164900 or Glyma.06G171800 or Glyma.03G176800 or Glyma.13G136000 or Glyma.16G135800 or Glyma.17G128300 or Glyma.10G048200 or Glyma.01G111700 or Glyma.05G046100 or Glyma.19G088000 or Glyma.09G234300 or Glyma.02G076000 or Glyma.10G187200.
- L-ASPARTATE + 0.1 aGTP + IMP + 0.9 GTP => Pi + 1.3 H+ + 0.8 aGDP + 0.2 GDP + Adenylosuccinate in the plastid. ADENYLOSUCCINATE-SYNTHASE-RXN:adenylosuccinate synthetase (EC 6.3.4.4), encoded by Glyma.03G139200 or Glyma.18G123900 or Glyma.19G142400.
- Adenylosuccinate => Fumarate + AMP in the plastid. AMPSYN-RXN:Adenylosuccinate lyase (EC 4.3.2.2), encoded by Glyma.14G062500 or Glyma.10G247800 or Glyma.02G254000.

Genes: Glyma.14G062500, Glyma.10G247800, Glyma.02G254000, Glyma.07G115900, Glyma.03G109500, Glyma.16G059400, Glyma.16G158000, Glyma.09G096800, Glyma.19G177500, Glyma.20G203300, Glyma.05G046300, Glyma.15G203100, Glyma.02G164900, Glyma.06G171800, Glyma.03G176800, Glyma.13G136000, Glyma.16G135800, Glyma.17G128300, Glyma.10G048200, Glyma.01G111700, Glyma.05G046100, Glyma.19G088000, Glyma.09G234300, Glyma.02G076000, Glyma.10G187200, Glyma.03G139200, Glyma.18G123900, Glyma.19G142400